Pathway: Biosynthesis of amino acids - Aquimarina rhodophyticola
KEGG pathway arho01230
Organism: Aquimarina rhodophyticola (Prokaryotes > Bacteria > Bacteroidota > Aquimarina)
Genes are placed on KEGG's reference pathway by orthology. The organism may not use every step.
Only part of this genome's gene assignments is listed here.
Class: Pathway map

[Valine/isoleucine biosynthesis, pyruvate => valine / 2-oxobutanoate => isoleucine (module M00019, complete in this genome)]
(1) Pyruvate => (S)-2-Acetolactate. (S)-2-Acetolactate + CO2 <=> 2 Pyruvate (R00226, EC 2.2.1.6). Catalysed by acetolactate synthase I/III small subunit: ilvN (ACE939_02925).
(2) (S)-2-Acetolactate <=> 3-Hydroxy-3-methyl-2-oxobutanoic acid (R05071, EC 1.1.1.86). Catalysed by ketol-acid reductoisomerase: ilvC (ACE939_02930).
(3) 3-Hydroxy-3-methyl-2-oxobutanoic acid => (R)-2,3-Dihydroxy-3-methylbutanoate. (R)-2,3-Dihydroxy-3-methylbutanoate + NADP+ <=> 3-Hydroxy-3-methyl-2-oxobutanoic acid + NADPH + H+ (R04440, EC 1.1.1.86). Catalysed by ketol-acid reductoisomerase: ilvC.
  Alternative to steps 2-3: (S)-2-Acetolactate => (R)-2,3-Dihydroxy-3-methylbutanoate. (R)-2,3-Dihydroxy-3-methylbutanoate + NADP+ <=> (S)-2-Acetolactate + NADPH + H+ (R04439, EC 1.1.1.86). Catalysed by ketol-acid reductoisomerase: ilvC.
(4) (R)-2,3-Dihydroxy-3-methylbutanoate => 3-Methyl-2-oxobutanoic acid. (R)-2,3-Dihydroxy-3-methylbutanoate <=> 3-Methyl-2-oxobutanoic acid + H2O (R04441, EC 4.2.1.9). Catalysed by dihydroxy-acid dehydratase: ilvD (ACE939_02915).
(5) 3-Methyl-2-oxobutanoic acid <=> L-Valine. Reaction R01214.
(6) New starting compound: 2-Oxobutanoate => (S)-2-Aceto-2-hydroxybutanoate. Pyruvate + 2-Oxobutanoate <=> (S)-2-Aceto-2-hydroxybutanoate + CO2 (R08648, EC 2.2.1.6). Catalysed by acetolactate synthase I/III small subunit: ilvN.
(7) (S)-2-Aceto-2-hydroxybutanoate <=> (R)-3-Hydroxy-3-methyl-2-oxopentanoate (R05069, EC 1.1.1.86). Catalysed by ketol-acid reductoisomerase: ilvC.
(8) (R)-3-Hydroxy-3-methyl-2-oxopentanoate => (R)-2,3-Dihydroxy-3-methylpentanoate. (R)-2,3-Dihydroxy-3-methylpentanoate + NADP+ <=> (R)-3-Hydroxy-3-methyl-2-oxopentanoate + NADPH + H+ (R05068, EC 1.1.1.86). Catalysed by ketol-acid reductoisomerase: ilvC.
(9) (R)-2,3-Dihydroxy-3-methylpentanoate => (S)-3-Methyl-2-oxopentanoic acid. (R)-2,3-Dihydroxy-3-methylpentanoate <=> (S)-3-Methyl-2-oxopentanoic acid + H2O (R05070, EC 4.2.1.9). Catalysed by dihydroxy-acid dehydratase: ilvD.
(10) (S)-3-Methyl-2-oxopentanoic acid <=> L-Isoleucine. Reaction R02199.

[Histidine biosynthesis, PRPP => histidine (module M00026, complete in this genome)]
(1) 5-Phospho-alpha-D-ribose 1-diphosphate => 1-(5-Phospho-D-ribosyl)-ATP. 1-(5-Phospho-D-ribosyl)-ATP + Diphosphate <=> ATP + 5-Phospho-alpha-D-ribose 1-diphosphate (R01071, EC 2.4.2.17). Catalysed by ATP phosphoribosyltransferase: hisG (ACE939_06645).
(2) 1-(5-Phospho-D-ribosyl)-ATP => Phosphoribosyl-AMP. 1-(5-Phospho-D-ribosyl)-ATP + H2O <=> Phosphoribosyl-AMP + Diphosphate (R04035, EC 3.6.1.31). Catalysed by phosphoribosyl-AMP cyclohydrolase / phosphoribosyl-ATP pyrophosphohydrolase: hisIE (ACE939_06610).
(3) Phosphoribosyl-AMP => 5-(5-Phospho-D-ribosylaminoformimino)-1-(5-phosphoribosyl)-imidazole-4-carboxamide. Phosphoribosyl-AMP + H2O <=> 5-(5-Phospho-D-ribosylaminoformimino)-1-(5-phosphoribosyl)-imidazole-4-carboxamide (R04037, EC 3.5.4.19). Catalysed by phosphoribosyl-AMP cyclohydrolase / phosphoribosyl-ATP pyrophosphohydrolase: hisIE.
(4) 5-(5-Phospho-D-ribosylaminoformimino)-1-(5-phosphoribosyl)-imidazole-4-carboxamide => N-(5'-Phospho-D-1'-ribulosylformimino)-5-amino-1-(5''-phospho-D-ribosyl)-4-imidazolecarboxamide. Reaction R04640.
(5) N-(5'-Phospho-D-1'-ribulosylformimino)-5-amino-1-(5''-phospho-D-ribosyl)-4-imidazolecarboxamide => D-erythro-1-(Imidazol-4-yl)glycerol 3-phosphate. N-(5'-Phospho-D-1'-ribulosylformimino)-5-amino-1-(5''-phospho-D-ribosyl)-4-imidazolecarboxamide + L-Glutamine <=> D-erythro-1-(Imidazol-4-yl)glycerol 3-phosphate + 1-(5'-Phosphoribosyl)-5-amino-4-imidazolecarboxamide + L-Glutamate (R04558, EC 4.3.2.10). Catalysed by imidazole glycerol-phosphate synthase subunit HisF: hisF (ACE939_06615); imidazole glycerol-phosphate synthase subunit HisH: hisH (ACE939_06625).
(6) D-erythro-1-(Imidazol-4-yl)glycerol 3-phosphate => 3-(Imidazol-4-yl)-2-oxopropyl phosphate. D-erythro-1-(Imidazol-4-yl)glycerol 3-phosphate <=> 3-(Imidazol-4-yl)-2-oxopropyl phosphate + H2O (R03457, EC 4.2.1.19). Catalysed by imidazoleglycerol-phosphate dehydratase / histidinol-phosphatase: hisB (ACE939_06630).
(7) 3-(Imidazol-4-yl)-2-oxopropyl phosphate => L-Histidinol phosphate. L-Histidinol phosphate + 2-Oxoglutarate <=> 3-(Imidazol-4-yl)-2-oxopropyl phosphate + L-Glutamate (R03243, EC 2.6.1.9). Catalysed by histidinol-phosphate aminotransferase: hisC (ACE939_06635).
(8) L-Histidinol phosphate => L-Histidinol. L-Histidinol phosphate + H2O <=> L-Histidinol + Orthophosphate (R03013, EC 3.1.3.15). Catalysed by imidazoleglycerol-phosphate dehydratase / histidinol-phosphatase: hisB.
(9) L-Histidinol => L-Histidinal. L-Histidinol + NAD+ <=> L-Histidinal + NADH + H+ (R03012, EC 1.1.1.23). Catalysed by histidinol dehydrogenase: hisD (ACE939_06640).
(10) L-Histidinal => L-Histidine. L-Histidinal + H2O + NAD+ <=> L-Histidine + NADH + H+ (R01163, EC 1.1.1.23). Catalysed by histidinol dehydrogenase: hisD.

[Glycolysis, core module involving three-carbon compounds (module M00002, complete in this genome)]
(1) Glycerone phosphate <=> D-Glyceraldehyde 3-phosphate. D-Glyceraldehyde 3-phosphate <=> Glycerone phosphate (R01015, EC 5.3.1.1). Catalysed by triosephosphate isomerase (TIM): tpiA (ACE939_00550).
(2) D-Glyceraldehyde 3-phosphate <=> 3-Phospho-D-glyceroyl phosphate. D-Glyceraldehyde 3-phosphate + Orthophosphate + NAD+ <=> 3-Phospho-D-glyceroyl phosphate + NADH + H+ (R01061, EC 1.2.1.12). Catalysed by glyceraldehyde 3-phosphate dehydrogenase (phosphorylating): gap (ACE939_02825).
(3) 3-Phospho-D-glyceroyl phosphate <=> 3-Phospho-D-glycerate. ATP + 3-Phospho-D-glycerate <=> ADP + 3-Phospho-D-glyceroyl phosphate (R01512, EC 2.7.2.3). Catalysed by phosphoglycerate kinase: ACE939_13165.
(4) 3-Phospho-D-glycerate <=> 2-Phospho-D-glycerate. 2-Phospho-D-glycerate <=> 3-Phospho-D-glycerate (R01518, EC 5.4.2.12). Catalysed by 2,3-bisphosphoglycerate-independent phosphoglycerate mutase: gpmI (ACE939_10150).
(5) 2-Phospho-D-glycerate <=> Phosphoenolpyruvate. 2-Phospho-D-glycerate <=> Phosphoenolpyruvate + H2O (R00658, EC 4.2.1.11). Catalysed by enolase 1/2/3: eno (ACE939_00430).
(6) Phosphoenolpyruvate => Pyruvate. ATP + Pyruvate <=> ADP + Phosphoenolpyruvate (R00200, EC 2.7.1.40). Catalysed by pyruvate kinase: pyk (ACE939_13500).

[Lysine biosynthesis, DAP aminotransferase pathway, aspartate => lysine (module M00527, complete in this genome)]
(1) L-Aspartate => 4-Phospho-L-aspartate. ATP + L-Aspartate <=> ADP + 4-Phospho-L-aspartate (R00480, EC 2.7.2.4). Catalysed by bifunctional aspartokinase / homoserine dehydrogenase 1: thrA (ACE939_05985).
(2) 4-Phospho-L-aspartate => L-Aspartate 4-semialdehyde. Reaction R02291.
(3) L-Aspartate 4-semialdehyde => (2S,4S)-4-Hydroxy-2,3,4,5-tetrahydrodipicolinate. Reaction R10147.
(4) (2S,4S)-4-Hydroxy-2,3,4,5-tetrahydrodipicolinate => 2,3,4,5-Tetrahydrodipicolinate. 2,3,4,5-Tetrahydrodipicolinate + NAD+ + H2O <=> (2S,4S)-4-Hydroxy-2,3,4,5-tetrahydrodipicolinate + NADH + H+ (R04198, EC 1.17.1.8). Catalysed by 4-hydroxy-tetrahydrodipicolinate reductase: dapB (ACE939_09030). Alternatively: 2,3,4,5-Tetrahydrodipicolinate + NADP+ + H2O <=> (2S,4S)-4-Hydroxy-2,3,4,5-tetrahydrodipicolinate + NADPH + H+ (R04199, EC 1.17.1.8). Catalysed by 4-hydroxy-tetrahydrodipicolinate reductase: dapB.
(5) 2,3,4,5-Tetrahydrodipicolinate => LL-2,6-Diaminoheptanedioate. Reaction R07613.
(6) LL-2,6-Diaminoheptanedioate <=> meso-2,6-Diaminoheptanedioate (R02735, EC 5.1.1.7). Catalysed by diaminopimelate epimerase: dapF (ACE939_02455).
(7) meso-2,6-Diaminoheptanedioate => L-Lysine. meso-2,6-Diaminoheptanedioate <=> L-Lysine + CO2 (R00451, EC 4.1.1.20). Catalysed by diaminopimelate decarboxylase: ACE939_03985.

[Methionine biosynthesis, aspartate => homoserine => methionine (module M00017, partly present)]
(1) L-Aspartate => 4-Phospho-L-aspartate. Reaction R00480 (thrA), as in step 1 of module M00527.
(2) 4-Phospho-L-aspartate => L-Aspartate 4-semialdehyde. Reaction R02291.
(3) L-Aspartate 4-semialdehyde => L-Homoserine. L-Homoserine + NAD+ <=> L-Aspartate 4-semialdehyde + NADH + H+ (R01773, EC 1.1.1.3). Catalysed by bifunctional aspartokinase / homoserine dehydrogenase 1: thrA. Alternatively: L-Homoserine + NADP+ <=> L-Aspartate 4-semialdehyde + NADPH + H+ (R01775, EC 1.1.1.3). Catalysed by bifunctional aspartokinase / homoserine dehydrogenase 1: thrA.
(4) L-Homoserine => O-Succinyl-L-homoserine. Reaction R01777.
(5) O-Succinyl-L-homoserine => L-Cystathionine. Reaction R03260.
(6) From the product of step 3: L-Homoserine => O-Phospho-L-homoserine. ATP + L-Homoserine <=> ADP + O-Phospho-L-homoserine (R01771, EC 2.7.1.39). Catalysed by homoserine kinase: ACE939_05990.
(7) O-Phospho-L-homoserine => L-Cystathionine. Reaction R13363.
(8) L-Cystathionine => L-Homocysteine. L-Cystathionine + H2O <=> L-Homocysteine + Ammonia + Pyruvate (R01286, EC 4.4.1.13). Catalysed by cysteine-S-conjugate beta-lyase: ACE939_04490.
(9) L-Homocysteine => L-Methionine. 5-Methyltetrahydrofolate + L-Homocysteine <=> Tetrahydrofolate + L-Methionine (R00946, EC 2.1.1.13). Catalysed by 5-methyltetrahydrofolate--homocysteine methyltransferase: metH (ACE939_10605).

[Isoleucine biosynthesis, pyruvate => 2-oxobutanoate (module M00535, partly present)]
(1) Pyruvate => (R)-2-Methylmalate. Reaction R07399.
(2) (R)-2-Methylmalate => 2-Methylmaleate. (R)-2-Methylmalate <=> 2-Methylmaleate + H2O (R03896, EC 4.2.1.35). Catalysed by 3-isopropylmalate/(R)-2-methylmalate dehydratase large subunit: leuC (ACE939_08115); 3-isopropylmalate/(R)-2-methylmalate dehydratase small subunit: leuD (ACE939_08120).
(3) 2-Methylmaleate => D-erythro-3-Methylmalate. 2-Methylmaleate + H2O <=> D-erythro-3-Methylmalate (R03898, EC 4.2.1.35). Catalysed by 3-isopropylmalate/(R)-2-methylmalate dehydratase large subunit: leuC; 3-isopropylmalate/(R)-2-methylmalate dehydratase small subunit: leuD.
(4) D-erythro-3-Methylmalate => 2-Oxobutanoate. 2-Oxobutanoate + CO2 + NADH + H+ <=> D-erythro-3-Methylmalate + NAD+ (R00994, EC 1.1.1.85). Catalysed by 3-isopropylmalate dehydrogenase: leuB (ACE939_08125).

[Formaldehyde assimilation, ribulose monophosphate pathway (module M00345, partly present)]
(1) D-Ribulose 5-phosphate + Formaldehyde <=> D-arabino-Hex-3-ulose 6-phosphate. Reaction R05338.
(2) D-arabino-Hex-3-ulose 6-phosphate <=> D-Fructose 6-phosphate. Reaction R05339.
(3) D-Fructose 6-phosphate <=> D-Fructose 1,6-bisphosphate. ATP + D-Fructose 6-phosphate <=> ADP + D-Fructose 1,6-bisphosphate (R00756, EC 2.7.1.11). Catalysed by 6-phosphofructokinase 1: pfkA (ACE939_02820), pfkA (ACE939_05000).
(4) D-Fructose 1,6-bisphosphate <=> D-Glyceraldehyde 3-phosphate. D-Fructose 1,6-bisphosphate <=> Glycerone phosphate + D-Glyceraldehyde 3-phosphate (R01068, EC 4.1.2.13). Catalysed by fructose-bisphosphate aldolase, class II: fbaA (ACE939_10285).

[Further reactions]
  N-Acetyl-L-glutamate => N-Acetyl-L-glutamate 5-phosphate. ATP + N-Acetyl-L-glutamate <=> ADP + N-Acetyl-L-glutamate 5-phosphate (R02649, EC 2.7.2.8). Catalysed by acetylglutamate kinase: argB (ACE939_02975).
  N-Acetyl-L-glutamate 5-phosphate => N-Acetyl-L-glutamate 5-semialdehyde. N-Acetyl-L-glutamate 5-semialdehyde + Orthophosphate + NADP+ <=> N-Acetyl-L-glutamate 5-phosphate + NADPH + H+ (R03443, EC 1.2.1.38). Catalysed by N-acetyl-gamma-glutamyl-phosphate reductase: argC (ACE939_02955).
  N-(L-Arginino)succinate => L-Arginine + Fumarate. N-(L-Arginino)succinate <=> Fumarate + L-Arginine (R01086, EC 4.3.2.1). Catalysed by argininosuccinate lyase: argH (ACE939_02985).
  2-Dehydro-3-deoxy-D-arabino-heptonate 7-phosphate => 3-Dehydroquinate. 2-Dehydro-3-deoxy-D-arabino-heptonate 7-phosphate <=> 3-Dehydroquinate + Orthophosphate (R03083, EC 4.2.3.4). Catalysed by 3-dehydroquinate synthase: aroB (ACE939_06755).
  3-Dehydroquinate => 3-Dehydroshikimate. 3-Dehydroquinate <=> 3-Dehydroshikimate + H2O (R03084, EC 4.2.1.10). Catalysed by 3-dehydroquinate dehydratase II: aroQ (ACE939_05965).
  Shikimate 3-phosphate => 5-O-(1-Carboxyvinyl)-3-phosphoshikimate. Phosphoenolpyruvate + Shikimate 3-phosphate <=> Orthophosphate + 5-O-(1-Carboxyvinyl)-3-phosphoshikimate (R03460, EC 2.5.1.19). Catalysed by 3-phosphoshikimate 1-carboxyvinyltransferase: aroA (ACE939_10505).
  5-O-(1-Carboxyvinyl)-3-phosphoshikimate => Chorismate. 5-O-(1-Carboxyvinyl)-3-phosphoshikimate <=> Chorismate + Orthophosphate (R01714, EC 4.2.3.5). Catalysed by chorismate synthase: aroC (ACE939_06455).
  L-Threonine => 2-Oxobutanoate. L-Threonine <=> 2-Oxobutanoate + Ammonia (R00996, EC 4.3.1.19). Catalysed by threonine dehydratase: ilvA (ACE939_02935).
  L-Methionine => S-Adenosyl-L-methionine. Orthophosphate + Diphosphate + S-Adenosyl-L-methionine <=> ATP + L-Methionine + H2O (R00177, EC 2.5.1.6). Catalysed by S-adenosylmethionine synthetase: metK (ACE939_10680).
  Indoleglycerol phosphate => L-Tryptophan. L-Serine + Indoleglycerol phosphate <=> L-Tryptophan + D-Glyceraldehyde 3-phosphate + H2O (R02722, EC 4.2.1.20). Catalysed by tryptophan synthase alpha chain: trpA (ACE939_01315).
  D-Erythrose 4-phosphate + D-Fructose 6-phosphate <=> Sedoheptulose 7-phosphate + D-Glyceraldehyde 3-phosphate. Sedoheptulose 7-phosphate + D-Glyceraldehyde 3-phosphate <=> D-Erythrose 4-phosphate + D-Fructose 6-phosphate (R08575, EC 2.2.1.2). Catalysed by transaldolase: fsa (ACE939_07525).
  D-Ribulose 5-phosphate <=> D-Ribose 5-phosphate. D-Ribose 5-phosphate <=> D-Ribulose 5-phosphate (R01056, EC 5.3.1.6). Catalysed by ribose 5-phosphate isomerase B: rpiB (ACE939_13285).
  (S)-1-Pyrroline-5-carboxylate => L-Proline. L-Proline + NADP+ <=> (S)-1-Pyrroline-5-carboxylate + NADPH + H+ (R01251, EC 1.5.1.2). Catalysed by pyrroline-5-carboxylate reductase: proC (ACE939_02960).
  3-Phosphonooxypyruvate <=> O-Phospho-L-serine. O-Phospho-L-serine + 2-Oxoglutarate <=> 3-Phosphonooxypyruvate + L-Glutamate (R04173, EC 2.6.1.52). Catalysed by phosphoserine aminotransferase: serC (ACE939_07090).
  Phenylpyruvate => L-Phenylalanine. L-Phenylalanine + 2-Oxoglutarate <=> Phenylpyruvate + L-Glutamate (R00694, EC 2.6.1.9). Catalysed by histidinol-phosphate aminotransferase: hisC.
  3-(4-Hydroxyphenyl)pyruvate => L-Tyrosine. L-Tyrosine + 2-Oxoglutarate <=> 3-(4-Hydroxyphenyl)pyruvate + L-Glutamate (R00734, EC 2.6.1.9). Catalysed by histidinol-phosphate aminotransferase: hisC.
  Oxaloacetate + Acetyl-CoA => Citrate. Citrate + CoA <=> Acetyl-CoA + H2O + Oxaloacetate (R00351, EC 2.3.3.1). Catalysed by citrate synthase: ACE939_00435.
  L-Serine => O-Acetyl-L-serine. L-Serine + Acetyl-CoA <=> O-Acetyl-L-serine + CoA (R00586, EC 2.3.1.30). Catalysed by serine O-acetyltransferase: epsC (ACE939_06045).
  alpha-Isopropylmalate => (2R,3S)-3-Isopropylmalate. (2R,3S)-3-Isopropylmalate <=> alpha-Isopropylmalate (R10170, EC 4.2.1.33). Catalysed by 3-isopropylmalate/(R)-2-methylmalate dehydratase large subunit: leuC; 3-isopropylmalate/(R)-2-methylmalate dehydratase small subunit: leuD.
  (2R,3S)-3-Isopropylmalate => 4-Methyl-2-oxopentanoate. (2R,3S)-3-Isopropylmalate + NAD+ <=> 4-Methyl-2-oxopentanoate + CO2 + NADH + H+ (R10052, EC 1.1.1.85). Catalysed by 3-isopropylmalate dehydrogenase: leuB.
  L-Aspartate => L-Asparagine. ATP + L-Aspartate + L-Glutamine + H2O <=> AMP + Diphosphate + L-Asparagine + L-Glutamate (R00578, EC 6.3.5.4). Catalysed by asparagine synthase (glutamine-hydrolysing): asnB (ACE939_09920).
  Glycine <=> L-Serine. 5,10-Methylenetetrahydrofolate + Glycine + H2O <=> Tetrahydrofolate + L-Serine (R00945, EC 2.1.2.1). Catalysed by glycine hydroxymethyltransferase: glyA (ACE939_02700).
  L-Serine => Pyruvate. L-Serine <=> Pyruvate + Ammonia (R00220, EC 4.3.1.19). Catalysed by threonine dehydratase: ilvA.
  (S)-1-Pyrroline-5-carboxylate => L-Proline. L-Proline + NAD+ <=> (S)-1-Pyrroline-5-carboxylate + NADH + H+ (R01248, EC 1.5.1.2). Catalysed by pyrroline-5-carboxylate reductase: proC.
  O-Acetyl-L-serine => S-Sulfo-L-cysteine. O-Acetyl-L-serine + Thiosulfate <=> S-Sulfo-L-cysteine + Acetate (R03132, EC 2.5.1.144). Catalysed by S-sulfo-L-cysteine synthase (O-acetyl-L-serine-dependent): cysM (ACE939_06050).
  L-Histidinol => L-Histidine. L-Histidinol + 2 NAD+ + H2O <=> L-Histidine + 2 NADH + 2 H+ (R01158, EC 1.1.1.23). Catalysed by histidinol dehydrogenase: hisD.

[Modules complete in this genome]
  Lysine biosynthesis, DAP aminotransferase pathway, aspartate => lysine (M00527)
  Valine/isoleucine biosynthesis, pyruvate => valine / 2-oxobutanoate => isoleucine (M00019)
  Tryptophan biosynthesis, chorismate => tryptophan (M00023)
  Histidine biosynthesis, PRPP => histidine (M00026)
  Citrate cycle, first carbon oxidation, oxaloacetate => 2-oxoglutarate (M00010)
  Glycolysis, core module involving three-carbon compounds (M00002)
  Pentose phosphate pathway, non-oxidative phase, fructose-6P => ribose-5P (M00007)
  Isoleucine biosynthesis, threonine => 2-oxobutanoate => isoleucine (M00570)
  Leucine biosynthesis, 2-oxoisovalerate => 2-oxoisocaproate (M00432)
